One subsystem of 56957.0 (lanl/friendlyNets), a genome-scale metabolic model of Thermus oshimai: 8 reactions and 8 genes.
The model file names no subsystems; reactions are grouped by the subsystem or pathway that their identifiers have in BiGG, VMH, KEGG or MetaCyc, so a group may be only a fragment of its pathway.

- ATP + Glucose-1-phosphate → ADPglucose + PPi in the cytosol. ATP:alpha-D-glucose-1-phosphate adenylyltransferase (EC 2.7.7.27), encoded by AFV76890.1 or AFV76891.1.
- H2O + Amylotriose ⇌ D-Glucose + Maltose in the cytosol. Maltodextrin glucosidase (maltotriose) (EC 2.4.1.8, 3.2.1.20), encoded by AFV75396.1 or AFV76842.1.
- Maltose + Maltotetraose ⇌ D-Glucose + Maltopentaose in the cytosol. Amylomaltase (maltotetraose) (EC 2.4.1.25, 2.4.1.8, 3.2.1.20), encoded by AFV76320.1.
- Phosphate + Maltose ⇌ beta-D-Glucose 1-phosphate + D-Glucose in the cytosol. Maltose:phosphate 1-beta-D-glucosyltransferase (EC 2.4.1.8), encoded by AFV76231.1.
- Maltose + Maltopentaose ⇌ Maltohexaose + D-Glucose in the cytosol. Amylomaltase (maltopentaose) (EC 2.4.1.25, 2.4.1.8, 3.2.1.20), encoded by AFV76320.1.
- Amylotriose + Maltose ⇌ D-Glucose + Maltotetraose in the cytosol. Amylomaltase (maltotriose) (EC 2.4.1.25, 2.4.1.8, 3.2.1.20), encoded by AFV76320.1.
- H2O + Maltose → 2 D-Glucose in the cytosol. maltose glucohydrolase (EC 3.2.1.20), encoded by AFV75396.1 or AFV76842.1.
- CELB + H2O → 2 D-Glucose in the cytosol. cellobiose glucohydrolase (EC 3.2.1.21, 3.2.1.74), encoded by AFV77141.1 or AFV77274.1.

Subsystem: Starch and sucrose metabolism